Glycine, serine and threonine metabolism in Carnobacterium maltaromaticum
Subsystem of Carnobacterium_maltaromaticum_S41_bc36__testmultiplegenomes.RAST.fbamodel (TheMEMOLab/SalmonMicrobialGenomeAtlas_SMGA), a genome-scale metabolic model of Carnobacterium maltaromaticum. It holds 19 reactions and 39 genes.
The model file names no subsystems; reactions are grouped by the subsystem or pathway that their identifiers have in BiGG, VMH, KEGG or MetaCyc, so a group may be only a fragment of its pathway.

- ATP + L-Aspartate ⇌ ADP + 4-Phospho-L-aspartate in the cytosol_0. ATP:L-aspartate 4-phosphotransferase (EC 2.7.2.4), encoded by Carnobacterium_maltaromaticum_S41_bc36__testmultiplegenomes.RAST.CDS.2640 or Carnobacterium_maltaromaticum_S41_bc36__testmultiplegenomes.RAST.CDS.2641 or Carnobacterium_maltaromaticum_S41_bc36__testmultiplegenomes.RAST.CDS.813.
- NADPH + H+ + 4-Phospho-L-aspartate → NADP + Phosphate + L-Aspartate4-semialdehyde in the cytosol_0. L-Aspartate-4-semialdehyde:NADP+ oxidoreductase (phosphorylating) (EC 1.2.1.11), encoded by Carnobacterium_maltaromaticum_S41_bc36__testmultiplegenomes.RAST.CDS.1627.
- NAD + L-Homoserine ⇌ NADH + H+ + L-Aspartate4-semialdehyde in the cytosol_0. L-Homoserine:NAD+ oxidoreductase (EC 1.1.1.3), encoded by Carnobacterium_maltaromaticum_S41_bc36__testmultiplegenomes.RAST.CDS.2649.
- NADP + L-Homoserine ⇌ NADPH + H+ + L-Aspartate4-semialdehyde in the cytosol_0. L-Homoserine:NADP+ oxidoreductase (EC 1.1.1.3), encoded by Carnobacterium_maltaromaticum_S41_bc36__testmultiplegenomes.RAST.CDS.2649.
- ATP + Glycerate → ADP + H+ + 3-Phosphoglycerate in the cytosol_0. ATP:(R)-glycerate 3-phosphotransferase (EC 2.7.1.31), encoded by Carnobacterium_maltaromaticum_S41_bc36__testmultiplegenomes.RAST.CDS.2754.
- NAD + 3-Phosphoglycerate ⇌ NADH + H+ + 3-Phosphonooxypyruvate in the cytosol_0. 3-Phospho-D-glycerate:NAD+ 2-oxidoreductase (EC 1.1.1.95), encoded by Carnobacterium_maltaromaticum_S41_bc36__testmultiplegenomes.RAST.CDS.626 or Carnobacterium_maltaromaticum_S41_bc36__testmultiplegenomes.RAST.CDS.1025.
- 2-Oxoglutarate + phosphoserine ⇌ L-Glutamate + 3-Phosphonooxypyruvate in the cytosol_0. 3-Phosphoserine:2-oxoglutarate aminotransferase (EC 2.6.1.52), encoded by Carnobacterium_maltaromaticum_S41_bc36__testmultiplegenomes.RAST.CDS.1024 or Carnobacterium_maltaromaticum_S41_bc36__testmultiplegenomes.RAST.CDS.1023.
- ATP + L-Homoserine → ADP + H+ + O-Phospho-L-homoserine in the cytosol_0. ATP:L-homoserine O-phosphotransferase (EC 2.7.1.39), encoded by Carnobacterium_maltaromaticum_S41_bc36__testmultiplegenomes.RAST.CDS.2648.
- H2O + O-Phospho-L-homoserine → Phosphate + L-Threonine in the cytosol_0. O phospho L homoserine phosphate lyase adding waterL threonine forming (EC 4.2.3.1, 4.2.99.2), encoded by Carnobacterium_maltaromaticum_S41_bc36__testmultiplegenomes.RAST.CDS.328 or Carnobacterium_maltaromaticum_S41_bc36__testmultiplegenomes.RAST.CDS.329.
- L-Threonine → NH3 + 2-Oxobutyrate in the cytosol_0. L threonine ammonia lyase 2 oxobutanoate forming (EC 4.3.1.19), encoded by Carnobacterium_maltaromaticum_S41_bc36__testmultiplegenomes.RAST.CDS.4149 or Carnobacterium_maltaromaticum_S41_bc36__testmultiplegenomes.RAST.CDS.4148 or Carnobacterium_maltaromaticum_S41_bc36__testmultiplegenomes.RAST.CDS.4150.
- H2O + phosphoserine → Phosphate + L-Serine in the cytosol_0. O phospho L serine phosphohydrolase (EC 3.1.3.3), encoded by Carnobacterium_maltaromaticum_S41_bc36__testmultiplegenomes.RAST.CDS.233.
- L-Serine → NH3 + Pyruvate in the cytosol_0. L-serine ammonia-lyase (EC 4.2.1.13, 4.3.1.17, 4.3.1.19), encoded by ((Carnobacterium_maltaromaticum_S41_bc36__testmultiplegenomes.RAST.CDS.1696 or Carnobacterium_maltaromaticum_S41_bc36__testmultiplegenomes.RAST.CDS.1697) and Carnobacterium_maltaromaticum_S41_bc36__testmultiplegenomes.RAST.CDS.1695) or (Carnobacterium_maltaromaticum_S41_bc36__testmultiplegenomes.RAST.CDS.4150 or Carnobacterium_maltaromaticum_S41_bc36__testmultiplegenomes.RAST.CDS.4149 or Carnobacterium_maltaromaticum_S41_bc36__testmultiplegenomes.RAST.CDS.4148).
- Pyruvate + L-Serine ⇌ L-Alanine + Hydroxypyruvate in the cytosol_0. L-Serine:pyruvate aminotransferase (EC 2.6.1.51), encoded by Carnobacterium_maltaromaticum_S41_bc36__testmultiplegenomes.RAST.CDS.1968.
- H2O + Glycine + 5-10-Methylenetetrahydrofolate ⇌ L-Serine + Tetrahydrofolate in the cytosol_0. 5,10-Methylenetetrahydrofolate:glycine hydroxymethyltransferase (EC 2.1.2.1), encoded by Carnobacterium_maltaromaticum_S41_bc36__testmultiplegenomes.RAST.CDS.929.
- L-Serine + Indoleglycerol phosphate → H2O + L-Tryptophan + Glyceraldehyde3-phosphate in the cytosol_0. L serine hydro lyase adding 1 C indol 3 ylglycerol 3 phosphate L tryptophan and glyceraldehyde 3 phosphate forming (EC 4.2.1.20), encoded by (Carnobacterium_maltaromaticum_S41_bc36__testmultiplegenomes.RAST.CDS.1916 or Carnobacterium_maltaromaticum_S41_bc36__testmultiplegenomes.RAST.CDS.1915) and Carnobacterium_maltaromaticum_S41_bc36__testmultiplegenomes.RAST.CDS.1917.
- L-Serine + Homocysteine ⇌ H2O + (2R)-2-azaniumyl-4-{[(2R)-2-azaniumyl-2-carboxylatoethyl]sulfanyl}butanoate in the cytosol_0. L serine hydro lyase adding homocysteine L cystathionine forming (EC 4.2.1.22), encoded by Carnobacterium_maltaromaticum_S41_bc36__testmultiplegenomes.RAST.CDS.79 or Carnobacterium_maltaromaticum_S41_bc36__testmultiplegenomes.RAST.CDS.78.
- Tetrahydrofolate + S-Aminomethyldihydrolipoylprotein → NH3 + 5-10-Methylenetetrahydrofolate + Dihydrolipolprotein in the cytosol_0. S aminomethyldihydrolipoylprotein 6S tetrahydrofolate aminomethyltransferase ammonia forming (EC 2.1.2.10), encoded by Carnobacterium_maltaromaticum_S41_bc36__testmultiplegenomes.RAST.CDS.1115.
- H2O + Cystathionine → NH3 + L-Cysteine + 2-Oxobutyrate in the cytosol_0. L cystathionine cysteine lyase deaminating 2 oxobutanoate forming (EC 4.4.1.1), encoded by Carnobacterium_maltaromaticum_S41_bc36__testmultiplegenomes.RAST.CDS.75 or Carnobacterium_maltaromaticum_S41_bc36__testmultiplegenomes.RAST.CDS.1250 or Carnobacterium_maltaromaticum_S41_bc36__testmultiplegenomes.RAST.CDS.1251 or Carnobacterium_maltaromaticum_S41_bc36__testmultiplegenomes.RAST.CDS.76 or Carnobacterium_maltaromaticum_S41_bc36__testmultiplegenomes.RAST.CDS.77.
- NAD + Choline ⇌ NADH + H+ + Betaine aldehyde in the cytosol_0. choline dehydrogenase (EC 1.1.1.1), encoded by Carnobacterium_maltaromaticum_S41_bc36__testmultiplegenomes.RAST.CDS.611 or Carnobacterium_maltaromaticum_S41_bc36__testmultiplegenomes.RAST.CDS.161 or Carnobacterium_maltaromaticum_S41_bc36__testmultiplegenomes.RAST.CDS.2371 or Carnobacterium_maltaromaticum_S41_bc36__testmultiplegenomes.RAST.CDS.1723 or Carnobacterium_maltaromaticum_S41_bc36__testmultiplegenomes.RAST.CDS.512 or Carnobacterium_maltaromaticum_S41_bc36__testmultiplegenomes.RAST.CDS.2372.